One subsystem of SRR9274688.asm1 (Gibbons-Lab/2021_microbiome_course_data), a genome-scale metabolic model of an organism or community that the file does not name: 15 reactions and 19 genes.
The model file names no subsystems; reactions are grouped by the subsystem or pathway that their identifiers have in BiGG, VMH, KEGG or MetaCyc, so a group may be only a fragment of its pathway.

1. (S)-alpha-hydroxyglutarate dehydrogenase, EC 1.1.1.272, 1.1.1.399
   (S)-2-Hydroxyglutarate + NAD+ ⇌ 2-Oxoglutarate + H+ + NADH  (cytosol)
   Genes: k141_196_154
   MetaNetX MNXR95630

2. D-serine dehydrogenase
   NADP+ + D-Serine ⇌ 2-Aminomalonate semialdehyde + H+ + NADPH  (cytosol)
   Genes: k141_257_17
   Rhea 30107, 30108; MetaNetX MNXR97797

3. L-serine dehydrogenase, EC 1.1.1.276
   NADP+ + L-Serine ⇌ 2-Aminomalonate semialdehyde + H+ + NADPH  (cytosol)
   Genes: k141_257_17
   Rhea 21596, 21597; KEGG R06126; MetaNetX MNXR101242

4. Glycerate kinase, EC 2.7.1.165, 2.7.1.31
   ATP + (R)-Glycerate → D-Glycerate 2-phosphate + ADP + H+  (cytosol)
   Genes: k141_3_11
   Rhea 27377, 27378; KEGG R08572; MetaNetX MNXR100329

5. Homoserine dehydrogenase  NADH   irreversible, EC 1.1.1.3
   L-Aspartate 4-semialdehyde + H+ + NADH → L-Homoserine + NAD+  (cytosol)
   Genes: k141_58_37
   Rhea 15757, 15758; KEGG R01773; MetaNetX MNXR100735

6. Phosphoglycerate dehydrogenase, EC 1.1.1.95
   3-Phospho-D-glycerate + NAD+ → 3-Phosphohydroxypyruvate + H+ + NADH  (cytosol)
   Genes: k141_142_22 or k141_196_102 or k141_196_154 or k141_231_28 or (k141_196_154 and k141_231_28)
   Rhea 12641, 12642; KEGG R01513; MetaNetX MNXR102527

7. Phosphoserine transaminase, EC 2.6.1.52
   3-Phosphohydroxypyruvate + L-Glutamate → 2-Oxoglutarate + O-Phospho-L-serine  (cytosol)
   Genes: k141_196_103
   Rhea 14329, 14330; KEGG R04173; MetaNetX MNXR103225

8. Phosphoserine phosphatase (L-serine), EC 3.1.3.3
   H2O + O-Phospho-L-serine → Phosphate + L-Serine  (cytosol)
   Genes: k141_234_9
   Rhea 21208, 21209; KEGG R00582; MetaNetX MNXR103260

9. Glycine hydroxymethyltransferase, reversible, EC 2.1.2.1
   L-Serine + 5,6,7,8-Tetrahydrofolate ⇌ Glycine + H2O + 5,10-Methylenetetrahydrofolate  (cytosol)
   Genes: k141_256_13
   Rhea 15481, 15482; KEGG R00945; MetaNetX MNXR100142

10. Glycine C-acetyltransferase, EC 2.3.1.29, 2.3.1.37
   Acetyl-CoA + Glycine ⇌ L-2-Amino-3-oxobutanoate + CoA  (cytosol)
   Genes: k141_293_12
   Rhea 20736, 20737; KEGG R00371; MetaNetX MNXR100313

11. L-serine deaminase, EC 4.3.1.15, 4.3.1.17, 4.3.1.19
   L-Serine → Ammonium + Pyruvate  (cytosol)
   Genes: k141_246_37 or k141_275_46
   Rhea 19169, 19170; KEGG R00220, R00223; MetaNetX MNXR104339

12. Phospho-L-serine phosphatase (periplasmic), EC 3.1.3.3
   H2O + O-Phospho-L-serine → Phosphate + L-Serine  (periplasm)
   Genes: k141_92_83
   Rhea 21208, 21209; KEGG R00582; MetaNetX MNXR103260

13. Sarcosine oxidase, EC 1.5.3.1
   H2O + O2 + Sarcosine → Formaldehyde + Glycine + Hydrogen peroxide  (cytosol)
   Genes: k141_176_46
   Rhea 13313, 13314; KEGG R00610; MetaNetX MNXR104272

14. D-serine deaminase, EC 4.3.1.18
   D-Serine → Ammonium + Pyruvate  (cytosol)
   Genes: k141_275_46
   Rhea 13977, 13978; KEGG R00221; MetaNetX MNXR104338

15. L-threonine dehydrogenase, EC 1.1.1.103
   NAD+ + L-Threonine → L-2-Amino-3-oxobutanoate + H+ + NADH  (cytosol)
   Genes: k141_143_14 or k141_176_50 or k141_190_1 or k141_293_13
   Rhea 13161, 13162; KEGG R01465; MetaNetX MNXR103402

Genes: k141_196_154, k141_257_17, k141_256_13, k141_293_12, k141_3_11, k141_58_37, k141_142_22, k141_196_102, k141_231_28, k141_196_103, k141_234_9, k141_92_83, k141_176_46, k141_275_46, k141_246_37, k141_143_14, k141_176_50, k141_190_1, k141_293_13

Subsystem: Glycine and Serine Metabolism